Phylloquinone biosynthesis in an organism or community that the file does not name
Subsystem of Model Exported from COBRA Toolbox (emilpaulitz/PCM), a genome-scale metabolic model of an organism or community that the file does not name. It holds 13 reactions and 2 genes.

1. phylloquinone:oxidized-dithiothreitol oxidoreductase, EC 1.17.4.4
   Dithiothreitol + Vitamin K1 epoxide + 0.44804 prot_standard => H2O, water + Oxidized dithiothreitol + Phylloquinone  (chloroplast)

2. 1,4-dihydroxy-2-naphthoyl-CoA hydrolase, EC 3.1.2.28
   H2O, water + 1,4-Dihydroxy-2-naphthoyl-CoA + 0.44804 prot_standard => 4 H+, proton + 1,4-Dihydroxy-2-naphthoate + CoA  (chloroplast)

3. O-succinylbenzoate:CoA ligase (AMP-forming), EC 6.2.1.26
   Adenosine 5-triphosphate + 3 H+, proton + 2-Succinylbenzoate + CoA + 6.56457 prot_Q8VYJ1 => Adenosine 5-monophosphate + Diphosphate, Pyrophosphate + 2-Succinylbenzoyl-CoA  (chloroplast)
   Genes: At1g30520
   Note: Imported from aragem model, gpr from Uniprot

4. 4-(2-carboxyphenyl)-4-oxobutanoyl-CoA dehydratase (cyclizing), EC 4.1.3.36
   2-Succinylbenzoyl-CoA + 0.44804 prot_standard => H2O, water + 1,4-Dihydroxy-2-naphthoyl-CoA  (chloroplast)
   Note: Evidence and GPR from Uniprot or BRENDA

5. (reversible)
   2 H2O, water + 2 2-Carboxy-1,4-naphthoquinone + 0.44804 prot_standard => O2, oxygen + 2 1,4-Dihydroxy-2-naphthoate  (chloroplast)
   Note: Modified to account for stoichiometry; Mechanism unknown

6. peptidyl-glutamate 4-carboxylase (2-methyl-3-phytyl-1,4-naphthoquinone-epoxidizing), EC 4.1.1.90
   O2, oxygen + Phylloquinol + Gla protein precursor + CO2, carbon dioxide + 0.44804 prot_standard => H2O, water + Vitamin K1 epoxide + Gla protein  (chloroplast)

7. recycling of Gla protein precursor; mechanism unknown; required for phylloquinone biosynthesis
   Gla protein + 0.44804 prot_standard => Gla protein precursor + CO2, carbon dioxide  (chloroplast)

8. R12254
   O2, oxygen + 2 1,4-Dihydroxy-2-naphthoate + 0.44804 prot_standard => 2 H2O, water + 2 2-Carboxy-1,4-naphthoquinone  (chloroplast)
   Note: Modified to account for stoichiometry; Mechanism unknown

9. 1,4-dihydroxy-2-naphthoyl-CoA hydrolase (reversible), EC 3.1.2.28
   4 H+, proton + 1,4-Dihydroxy-2-naphthoate + CoA + 0.44804 prot_standard => H2O, water + 1,4-Dihydroxy-2-naphthoyl-CoA  (chloroplast)

10. 2-succinyl-5-enolpyruvyl-6-hydroxy-3-cyclohexene-1-carboxylate synthase, EC 2.2.1.9
   alpha-Ketoglutarate, 2-Oxoglutarate + 2 H+, proton + Isochorismate + 1056.57 prot_Q15KI9 => 2-Succinyl-5-enolpyruvyl-6-hydroxy-3-cyclohexene-1-carboxylate + CO2, carbon dioxide  (chloroplast)
   Genes: At1g68890/At1g68900
   Note: Imported from aragem model, gpr from Uniprot

11. 2-succinyl-6-hydroxy-2,4-cyclohexadiene-1-carboxylate synthase, EC 4.2.99.20
   2-Succinyl-5-enolpyruvyl-6-hydroxy-3-cyclohexene-1-carboxylate + 0.316337 prot_Q15KI9 => Pyruvate + H+, proton + (1R,6R)-6-Hydroxy-2-succinylcyclohexa-2,4-diene-1-carboxylate  (chloroplast)
   Genes: At1g68890/At1g68900
   Note: Imported from aragem model, gpr from Uniprot

12. dithiothreitol reductase; mechanism unknown; required forphylloquinone biosynthesis
   NADPH + H+, proton + Oxidized dithiothreitol + 0.44804 prot_standard => NADP+ + Dithiothreitol  (chloroplast)

13. (1R,6R)-6-hydroxy-2-succinylcyclohexa-2,4-diene-1-carboxylate hydrolyase (2-succinylbenzoate-forming), EC 4.2.1.113
   (1R,6R)-6-Hydroxy-2-succinylcyclohexa-2,4-diene-1-carboxylate + 0.433019 prot_Q15KI9 => H2O, water + 2-Succinylbenzoate  (chloroplast)
   Genes: At1g68890/At1g68900
   Note: Imported from aragem model, gpr from Uniprot

Genes: At1g30520, At1g68890/At1g68900